Cardiolipin Biosynthesis CL(i-15:0/i-15:0/17:0/i-19:0) (SMP0435631, PW450815)

Organism: Homo sapiens
Category: Metabolite Pathway / Metabolic

Description:
Cardiolipin (CL) is an important component of the inner mitochondrial membrane where it constitutes about 20% of the total lipid composition. It is essential for the optimal function of numerous enzymes that are involved in mitochondrial energy metabolism (Wikipedia). Cardiolipin biosynthesis occurs mainly in the mitochondria, but there also exists an alternative synthesis route for CDP-diacylglycerol that takes place in the endoplasmic reticulum. This second route may supplement this pathway. All membrane-localized enzymes are coloured dark green in the image. First, dihydroxyacetone phosphate (or glycerone phosphate) from glycolysis is used by the cytosolic enzyme glycerol-3-phosphate dehydrogenase [NAD(+)] to synthesize sn-glycerol 3-phosphate. Second, the mitochondrial outer membrane enzyme glycerol-3-phosphate acyltransferase esterifies an acyl-group to the sn-1 position of sn-glycerol 3-phosphate to form 1-acyl-sn-glycerol 3-phosphate (lysophosphatidic acid or LPA). Third, the enzyme 1-acyl-sn-glycerol-3-phosphate acyltransferase converts LPA into phosphatidic acid (PA or 1,2-diacyl-sn-glycerol 3-phosphate) by esterifying an acyl-group to the sn-2 position of the glycerol backbone. PA is then transferred to the inner mitochondrial membrane to continue cardiolipin synthesis. Fourth, magnesium-dependent phosphatidate cytidylyltransferase catalyzes the conversion of PA into CDP-diacylglycerol. Fifth, CDP-diacylglycerol--glycerol-3-phosphate 3-phosphatidyltransferase synthesizes phosphatidylglycerophosphate (PGP). Sixth, phosphatidylglycerophosphatase and protein-tyrosine phosphatase dephosphorylates PGP to form phosphatidylglycerol (PG). Last, cardiolipin synthase catalyzes the synthesis of cardiolipin by transferring a phosphatidyl group from a second CDP-diacylglycerol to PG. It requires a divalent metal cation cofactor.

Reactions among these elements:
1. Dihydroxyacetone phosphate + NADH => Glycerol 3-phosphate + NAD; catalysed by Glycerol-3-phosphate dehydrogenase [NAD(+)], cytoplasmic (GPD1)
2. Isopentadecanoyl-CoA + Glycerol 3-phosphate => Coenzyme A + LysoPA(i-15:0/0:0); catalysed by Glycerol-3-phosphate acyltransferase

Proteins:
Glycerol-3-phosphate dehydrogenase [NAD(+)], cytoplasmic (GPD1, P21695); 1-Acyl-sn-glycerol-3-phosphate acyltransferase epsilon (AGPAT5, Q9NUQ2); Phosphatidate cytidylyltransferase 2 (CDS2, O95674); CDP-diacylglycerol--glycerol-3-phosphate 3-phosphatidyltransferase, mitochondrial (PGS1, Q32NB8); Phosphatidylglycerophosphatase and protein-tyrosine phosphatase 1 (PTPMT1, Q8WUK0); Cardiolipin synthase (CRLS1, Q9UJA2); Glycerol-3-phosphate acyltransferase

Genes in the diagram:
GPAM

Metabolites:
CDP-DG(i-15:0/i-15:0); Coenzyme A; Cytidine monophosphate; Cytidine triphosphate; Dihydroxyacetone phosphate; Glycerol 3-phosphate; Hydrogen Ion; Isopentadecanoyl-CoA; LysoPA(i-15:0/0:0); NAD; NADH; PA(i-15:0/i-15:0); PG(16:0/16:0); Phosphate; Pyrophosphate; Water

References:
PMID 16678169, PMID 21173190, PMID 22409430, PMID 16460752, PMID 24549054, PMID 7772607, PMID 14702039, PMID 17974005